A KEGG organism pathway
Organism: Actinomyces sp. 432 (Prokaryotes > Bacteria > Actinomycetota > Actinomyces)
Genes are placed on KEGG's reference pathway by orthology. The organism may not use every step.
Only part of this genome's gene assignments is listed here.

## Genes
* CWT12_05405: 3-methyladenine DNA glycosylase [K01246; EC 3.2.2.20]
* CWT12_07430: DNA-3-methyladenine glycosylase [K03652; EC 3.2.2.21]
* nth (CWT12_01690): endonuclease III [K10773; EC 3.2.2.-, 4.2.99.18]

This pathway is Base excision repair - Actinomyces sp. 432.
KEGG pathway actz03410
Class: Genetic Information Processing > Replication and repair

Base excision repair (BER) is the predominant DNA damage repair pathway for the processing of small base lesions, derived from oxidation and alkylation damages. BER is normally defined as DNA repair initiated by lesion-specific DNA glycosylases and completed by either of the two sub-pathways: short-patch BER where only one nucleotide is replaced and long-patch BER where 2-13 nucleotides are replaced. Each sub-pathway of BER relies on the formation of protein complexes that assemble at the site of the DNA lesion and facilitate repair in a coordinated fashion. This process of complex formation appears to provide an increase in specificity and efficiency to the BER pathway, thereby facilitating the maintenance of genome integrity by preventing the accumulation of highly toxic repair intermediates.
